Polycyclic aromatic hydrocarbon degradation in Stenotrophomonas maltophilia (strain K279a)
Subsystem of Path2Models BMID000000141348, a genome-scale metabolic model of Stenotrophomonas maltophilia (strain K279a). It holds 1 reaction.
The model assigns no subsystems; reactions are grouped by the KEGG pathway of their KEGG reaction, so a group may be only a fragment of its pathway. Arrows are two-way because the pipeline did not curate directions.

reaction | equation | compartment | EC | gene rule | PMID
MNXR4119_i: Protocatechuate:oxygen 3,4-oxidoreductase (decyclizing) | 2 H(+) + 3-carboxy-cis,cis-muconate(3-) ⇌ 3,4-dihydroxybenzoate + dioxygen | intracellular | 1.13.11.3 | - | -